AGORA2 Escherichia coli 2846750: Lipopolysaccharide biosynthesis
Organism: Escherichia coli 2846750
31 reactions and 32 genes.

1. Glucosyltransferase IV, reversible, EC 2.4.1.-
   hydrogenphosphate + Sucrose ⇌ D-Fructose + D-Glucose 1-phosphate  (cytosol)
   Genes: WP_000810485.1

2. 3-deoxy-D-manno-octulosonic-acid 8-phosphate synthease, reversible, EC 2.5.1.55
   D-Arabinose 5-phosphate + Water + Phosphoenolpyruvate ⇌ 3-Deoxy-D-manno-octulosonate 8-phosphate + hydrogenphosphate  (cytosol)
   Genes: EC2846750_RS05970

3. 3-deoxy-manno-octulosonate-8-phosphatase, EC 3.1.3.45
   Water + 3-Deoxy-D-manno-octulosonate 8-phosphate → 3-Deoxy-D-manno-2-octulosonate + hydrogenphosphate  (cytosol)
   Genes: EC2846750_RS17460

4. 3-deoxy-manno-octulosonate cytidylyltransferase, EC 2.7.7.38
   CTP + 3-Deoxy-D-manno-2-octulosonate → CMP-3-deoxy-D-manno-octulosonate + Diphosphate  (cytosol)
   Genes: (WP_000030750.1 or WP_000011603.1 or EC2846750_RS16175 or EC2846750_RS04590) or (WP_000922437.1 or EC2846750_RS00830)

5. 3-deoxy-D-manno-octulosonic acid transferase, EC 2.4.99.13
   CMP-3-deoxy-D-manno-octulosonate + KDO-lipid IV(A) ⇌ CMP + proton + KDO(2)-lipid IV(A)  (cytosol)

6. Endotoxin Synthesis (lauroyl transferase), EC 2.3.1.-
   Dodecanoyl-ACP (n-C12:0ACP) + KDO(2)-lipid IV(A) → acyl carrier protein + KDO(2)-lipid IV(A) with laurate  (cytosol)
   Genes: EC2846750_RS12675 or EC2846750_RS23960 or EC2846750_RS09740 or EC2846750_RS05355

7. Endotoxin Synthesis (myristoyl transferase), EC 2.3.1.-
   KDO(2)-lipid IV(A) with laurate + Myristoyl-ACP (n-C14:0ACP) → acyl carrier protein + KDO(2)-lipid (A)  (cytosol)
   Genes: WP_004100263.1

8. heptosyltransferase I (LPS core synthesis), EC 2.4.1.-
   ADP-L-glycero-D-manno-heptose + KDO(2)-lipid (A) → ADP + proton + heptosyl-kdo2-lipidA  (cytosol)
   Genes: EC2846750_RS19650

9. heptosyltransferase II (LPS core synthesis), EC 2.4.1.-
   ADP-L-glycero-D-manno-heptose + heptosyl-kdo2-lipidA → ADP + proton + heptosyl-heptosyl-kdo2-lipidA  (cytosol)
   Genes: EC2846750_RS19645

10. LPS heptose kinase I (LPS core synthesis), EC 2.7.1.166
   ATP + heptosyl-heptosyl-kdo2-lipidA → ADP + proton + phospho-heptosyl-heptosyl-kdo2-lipidA  (cytosol)
   Genes: EC2846750_RS19685

11. heptosyltransferase III (LPS core synthesis), EC 2.4.1.-
   ADP-L-glycero-D-manno-heptose + phospho-heptosyl-heptosyl-kdo2-lipidA → ADP + proton + heptosyl-phospho-heptosyl-heptosyl-kdo2-lipidA  (cytosol)
   Genes: EC2846750_RS19695

12. LPS heptose kinase II (LPS core synthesis), EC 2.7.1.167
   ATP + heptosyl-phospho-heptosyl-heptosyl-kdo2-lipidA → ADP + proton + phospho-heptosyl-phospho-heptosyl-heptosyl-kdo2-lipidA  (cytosol)
   Genes: EC2846750_RS19670

13. 3-deoxy-D-manno-octulosonic acid transferase III (LPS core biosynthesis), EC 2.4.99.12
   CMP-3-deoxy-D-manno-octulosonate + phospho-heptosyl-phospho-heptosyl-heptosyl-kdo2-lipidA → CMP + proton + kdo-phospho-heptosyl-phospho-heptosyl-heptosyl-kdo2-lipidA  (cytosol)

14. rhamnosyltransferase I (LPS core biosynthesis), EC 2.4.1.-
   dTDP-L-rhamnose + kdo-phospho-heptosyl-phospho-heptosyl-heptosyl-kdo2-lipidA → dTDP + proton + inner core oligosaccharide lipid A (E coli)  (cytosol)

15. glucosyltransferase I (LPS core synthesis), EC 2.4.1.-
   inner core oligosaccharide lipid A (E coli) + UDPglucose → glucosyl-inner core oligosaccharide lipid A + proton + UDP  (cytosol)
   Genes: EC2846750_RS19690

16. galactosyltransferase I (LPS core synthesis), EC 2.4.1.-
   glucosyl-inner core oligosaccharide lipid A + UDPglucose → galactosyl-glucosyl-inner core oligosaccharide lipid A + proton + UDP  (cytosol)

17. glucosyltransferase II (LPS core synthesis), EC 2.4.1.-
   galactosyl-glucosyl-inner core oligosaccharide lipid A + UDPglucose → glucosyl-galactosyl-glucosyl-inner core oligosaccharide lipid A + proton + UDP  (cytosol)

18. glucosyltransferase III (LPS core synthesis), EC 2.4.1.-
   glucosyl-galactosyl-glucosyl-inner core oligosaccharide lipid A + UDPglucose → glucosyl-glucosyl-galactosyl-glucosyl-inner core oligosaccharide lipid A + proton + UDP  (cytosol)
   Genes: EC2846750_RS19665

19. heptosyltransferase IV (LPS core synthesis), EC 2.4.1.56
   ADP-L-glycero-D-manno-heptose + glucosyl-glucosyl-galactosyl-glucosyl-inner core oligosaccharide lipid A → ADP + core oligosaccharide lipid A + proton  (cytosol)

20. 3-deoxy-D-manno-octulosonic acid transferase, EC 2.4.99.12
   CMP-3-deoxy-D-manno-octulosonate + 2,3,23-Tetrakis(beta-hydroxymyristoyl)-D-glucosaminyl-1,6-beta-D-glucosamine 1,4-bisphosphate → CMP + proton + KDO-lipid IV(A)  (cytosol)

21. sedoheptulose 7-phosphate isomerase (reversible), EC 5.3.1.-
   Sedoheptulose 7-phosphate ⇌ D-Glycero-D-manno-heptose 7-phosphate  (cytosol)

22. D-glycero-D-manno-heptose 7-phosphate kinase, EC 2.7.1.167, 2.7.7.70
   ATP + D-Glycero-D-manno-heptose 7-phosphate → ADP + D-Glycero-D-manno-heptose 1,7-bisphosphate + proton  (cytosol)

23. D-glycero-D-manno-heptose 1,7-bisphosphate phosphatase, EC 3.1.3.82, 3.1.3.83
   D-Glycero-D-manno-heptose 1,7-bisphosphate + Water → D-Glycero-D-manno-heptose 1-phosphate + hydrogenphosphate  (cytosol)
   Genes: EC2846750_RS00960 or WP_001299673.1

24. D-glycero-D-manno-hepose 1-phosphate adenyltransferase, EC 2.7.1.167, 2.7.7.70
   ATP + D-Glycero-D-manno-heptose 1-phosphate + proton → ADP-D-glycero-D-manno-heptose + Diphosphate  (cytosol)

25. ADP-D-glycero-D-manno-heptose epimerase, EC 5.1.3.20
   ADP-D-glycero-D-manno-heptose → ADP-L-glycero-D-manno-heptose  (cytosol)
   Genes: EC2846750_RS19640

26. dTDP-4-dehydrorhamnose reductase, reversible, EC 1.1.1.133
   dTDP-4-dehydro-6-deoxy-L-mannose(2-) + proton + Nicotinamide adenine dinucleotide phosphate - reduced ⇌ dTDP-L-rhamnose + Nicotinamide adenine dinucleotide phosphate  (cytosol)

27. UDP-3-O-acetylglucosamine deacetylase, EC 3.5.1.108
   Water + UDP-3-O-(3-hydroxytetradecanoyl)-N-acetylglucosamine → Acetate + UDP-3-O-(3-hydroxytetradecanoyl)-D-glucosamine  (cytosol)
   Genes: EC2846750_RS00440 or WP_001479030.1

28. UDP-3-O-(3-hydroxymyristoyl)glucosamine acyltransferase, EC 2.3.1.191
   (R)-3-Hydroxytetradecanoyl-[acyl-carrier protein] + UDP-3-O-(3-hydroxytetradecanoyl)-D-glucosamine → acyl carrier protein + proton + UDP-2,3-bis(3-hydroxytetradecanoyl)glucosamine  (cytosol)
   Genes: EC2846750_RS00850

29. Lipid A disaccaride synthase, EC 2.4.1.182
   2,3-Bis(3-hydroxytetradecanoyl)-beta-D-glucosaminyl 1-phosphate + UDP-2,3-bis(3-hydroxytetradecanoyl)glucosamine → proton + Lipid A Disaccharide + UDP  (cytosol)
   Genes: WP_000139680.1 or EC2846750_RS00865

30. Tetraacyldisaccharide 4kinase, EC 2.7.1.130
   ATP + Lipid A Disaccharide → ADP + proton + 2,3,23-Tetrakis(beta-hydroxymyristoyl)-D-glucosaminyl-1,6-beta-D-glucosamine 1,4-bisphosphate  (cytosol)
   Genes: WP_001651800.1 or EC2846750_RS04575

31. UDP-sugar hydrolase, EC 3.6.1.45
   Water + UDP-2,3-bis(3-hydroxytetradecanoyl)glucosamine → 2 proton + 2,3-Bis(3-hydroxytetradecanoyl)-beta-D-glucosaminyl 1-phosphate + UMP  (cytosol)
   Genes: EC2846750_RS02630